Lipopolysaccharide Biosynthesis / Recycling in an organism or community that the file does not name
Subsystem of Chemical_SBO_model_complete_after_complete_adding_reactions (manuelgloeckler/ncmw), a genome-scale metabolic model of an organism or community that the file does not name. It holds 42 reactions and 31 genes.
The model file names no subsystems; reactions are grouped by the subsystem or pathway that their identifiers have in BiGG, VMH, KEGG or MetaCyc, so a group may be only a fragment of its pathway.

reaction | equation | compartment | EC | gene rule | PMID
K2L4Aabctex: KDO(2)-lipid IV A transport via ABC system (periplasm to extracellular) | ATP [cytosol] + H2O [cytosol] + KDO(2)-lipid IV(A) [periplasm] → ADP [cytosol] + H+ [cytosol] + Phosphate [cytosol] + KDO(2)-lipid IV(A) [extracellular space] | several | - | (G_NP_439306_1 and NP_439307.1 and NP_439308.2 and NP_439845.1) or (G_NP_439306_1 and NP_439307.1 and NP_439308.2 and NP_439845.1 and NP_439846.1) | -
KDOPS: 3-deoxy -D-manno-octulosonic -acid 8-phosphate synthase | D-Arabinose 5-phosphate + H2O + Phosphoenolpyruvate → 3-Deoxy-D-manno-octulosonate 8-phosphate + Phosphate | cytosol | 2.5.1.55 | NP_439706.1 | -
KDOPP: 3-deoxy-manno-octulosonate-8-phosphatase | H2O + 3-Deoxy-D-manno-octulosonate 8-phosphate → 3-Deoxy-D-manno-2-octulosonate + Phosphate | cytosol | 3.1.3.45 | NP_439821.1 | -
KDOCT2: 3-deoxy-manno-octulosonate cytidylyltransferase | CTP + 3-Deoxy-D-manno-2-octulosonate → CMP-3-deoxy-D-manno-octulosonate + Diphosphate | cytosol | 2.7.7.38 | NP_438231.1 | -
MOAT: 3-deoxy-D-manno-octulosonic acid transferase | CMP-3-deoxy-D-manno-octulosonate + 2,3,2'3'-Tetrakis(beta-hydroxymyristoyl)-D-glucosaminyl-1,6-beta-D-glucosamine 1,4'-bisphosphate → CMP + H+ + KDO-lipid IV(A) | cytosol | 2.4.99.12 | NP_438812.1 | -
MOAT2: 3-deoxy-D-manno-octulosonic acid transferase | CMP-3-deoxy-D-manno-octulosonate + KDO-lipid IV(A) → CMP + H+ + KDO(2)-lipid IV(A) | cytosol | 2.4.99.13 | NP_438812.1 | -
EDTXS1: Endotoxin Synthesis (lauroyl transferase) | Dodecanoyl-ACP (n-C12:0ACP) + KDO(2)-lipid IV(A) → Acyl carrier protein + KDO(2)-lipid IV(A) with laurate | cytosol | 2.3.1.241 | NP_439676.2 | -
UAGAAT: UDP-N-acetylglucosamine acyltransferase | (R)-3-Hydroxytetradecanoyl-[acyl-carrier protein] + UDP-N-acetyl-D-glucosamine ⇌ Acyl carrier protein + UDP-3-O-(3-hydroxytetradecanoyl)-N-acetylglucosamine | cytosol | 2.3.1.129 | G_NP_439219_1 or (G_NP_438324_1 and NP_439219.1) | -
UHGADA: UDP-3-O-acetylglucosamine deacetylase | H2O + UDP-3-O-(3-hydroxytetradecanoyl)-N-acetylglucosamine → Acetate + UDP-3-O-(3-hydroxytetradecanoyl)-D-glucosamine | cytosol | 3.5.1.108 | NP_439302.1 | -
U23GAAT: UDP-3-O-(3-hydroxymyristoyl)glucosamine acyltransferase | (R)-3-Hydroxytetradecanoyl-[acyl-carrier protein] + UDP-3-O-(3-hydroxytetradecanoyl)-D-glucosamine → Acyl carrier protein + H+ + UDP-2,3-bis(3-hydroxytetradecanoyl)glucosamine | cytosol | 2.3.1.191 | NP_439075.1 | -
LPADSS: Lipid A disaccaride synthase | 2,3-Bis(3-hydroxytetradecanoyl)-beta-D-glucosaminyl 1-phosphate + UDP-2,3-bis(3-hydroxytetradecanoyl)glucosamine → H+ + Lipid A Disaccharide + UDP | cytosol | 2.4.1.182 | NP_439218.1 | -
TDSK: Tetraacyldisaccharide 4'kinase | ATP + Lipid A Disaccharide → ADP + H+ + 2,3,2'3'-Tetrakis(beta-hydroxymyristoyl)-D-glucosaminyl-1,6-beta-D-glucosamine 1,4'-bisphosphate | cytosol | 2.7.1.130 | NP_438232.1 | -
USHD: UDP-sugar hydrolase | H2O + UDP-2,3-bis(3-hydroxytetradecanoyl)glucosamine → 2 H+ + 2,3-Bis(3-hydroxytetradecanoyl)-beta-D-glucosaminyl 1-phosphate + UMP | cytosol | 3.6.1.54 | NP_438894.1 | -
EDTXS2: Endotoxin Synthesis (myristoyl transferase) | KDO(2)-lipid IV(A) with laurate + Myristoyl-ACP (n-C14:0ACP) → Acyl carrier protein + KDO(2)-lipid (A) | cytosol | 2.3.1.243 | NP_438368.1 | -
HEPT1: Heptosyltransferase I (LPS core synthesis) | ADP-L-glycero-D-manno-heptose + KDO(2)-lipid (A) → ADP + H+ + Heptosyl-kdo2-lipidA | cytosol | 2.4 | - | -
HEPT2: Heptosyltransferase II (LPS core synthesis) | ADP-L-glycero-D-manno-heptose + Heptosyl-kdo2-lipidA → ADP + H+ + Heptosyl-heptosyl-kdo2-lipidA | cytosol | 2 | NP_439262.1 | -
HEPK1: LPS heptose kinase I (LPS core synthesis) | ATP + Heptosyl-heptosyl-kdo2-lipidA → ADP + H+ + Phospho-heptosyl-heptosyl-kdo2-lipidA | cytosol | - | - | -
HEPT3: Heptosyltransferase III (LPS core synthesis) | ADP-L-glycero-D-manno-heptose + Phospho-heptosyl-heptosyl-kdo2-lipidA → ADP + H+ + Heptosyl-phospho-heptosyl-heptosyl-kdo2-lipidA | cytosol | - | - | -
HEPK2: LPS heptose kinase II (LPS core synthesis) | ATP + Heptosyl-phospho-heptosyl-heptosyl-kdo2-lipidA → ADP + H+ + Phospho-heptosyl-phospho-heptosyl-heptosyl-kdo2-lipidA | cytosol | - | - | -
MOAT3C: 3-deoxy-D-manno-octulosonic acid transferase III (LPS core biosynthesis) | CMP-3-deoxy-D-manno-octulosonate + Phospho-heptosyl-phospho-heptosyl-heptosyl-kdo2-lipidA → CMP + H+ + Kdo-phospho-heptosyl-phospho-heptosyl-heptosyl-kdo2-lipidA | cytosol | - | - | -
RHAT1: Rhamnosyltransferase I (LPS core biosynthesis) | DTDP-L-rhamnose + Kdo-phospho-heptosyl-phospho-heptosyl-heptosyl-kdo2-lipidA → DTDP + H+ + Inner core oligosaccharide lipid A (E coli) | cytosol | - | - | -
GLCTR1: Glucosyltransferase I (LPS core synthesis) | Inner core oligosaccharide lipid A (E coli) + UDPglucose → Glucosyl-inner core oligosaccharide lipid A + H+ + UDP | cytosol | - | - | -
GALT1: Galactosyltransferase I (LPS core synthesis) | Glucosyl-inner core oligosaccharide lipid A + UDPglucose → Galactosyl-glucosyl-inner core oligosaccharide lipid A + H+ + UDP | cytosol | - | - | -
GLCTR2: Glucosyltransferase II (LPS core synthesis) | Galactosyl-glucosyl-inner core oligosaccharide lipid A + UDPglucose → Glucosyl-galactosyl-glucosyl-inner core oligosaccharide lipid A + H+ + UDP | cytosol | - | NP_438427.1 | -
GLCTR3: Glucosyltransferase III (LPS core synthesis) | Glucosyl-galactosyl-glucosyl-inner core oligosaccharide lipid A + UDPglucose → Glucosyl-glucosyl-galactosyl-glucosyl-inner core oligosaccharide lipid A + H+ + UDP | cytosol | - | NP_438427.1 | -
HEPT4: Heptosyltransferase IV (LPS core synthesis) | ADP-L-glycero-D-manno-heptose + Glucosyl-glucosyl-galactosyl-glucosyl-inner core oligosaccharide lipid A → ADP + Core oligosaccharide lipid A + H+ | cytosol | 2.4.1.56 | - | -
COLIPAabcpp: Core oligosaccharide lipid A transport via ABC system (periplasm) | ATP [cytosol] + Core oligosaccharide lipid A [cytosol] + H2O [cytosol] → ADP [cytosol] + H+ [cytosol] + Phosphate [cytosol] + Core oligosaccharide lipid A [periplasm] | several | - | NP_438233.1 | -
COLIPAabctex: Core oligosaccharide lipid A transport via ABC system (periplasm to extracellular) | ATP [cytosol] + H2O [cytosol] + Core oligosaccharide lipid A [periplasm] → ADP [cytosol] + H+ [cytosol] + Phosphate [cytosol] + Core oligosaccharide lipid A [extracellular space] | several | - | (G_NP_439306_1 and NP_439307.1 and NP_439308.2 and NP_439845.1) or (G_NP_439306_1 and NP_439307.1 and NP_439308.2 and NP_439845.1 and NP_439846.1) | -
LIPAabcpp: Lipid A transport via ABC system (periplasm) | ATP [cytosol] + H2O [cytosol] + KDO(2)-lipid (A) [cytosol] → ADP [cytosol] + H+ [cytosol] + Phosphate [cytosol] + KDO(2)-lipid (A) [periplasm] | several | - | G_NP_438233_1 or NP_439210.1 | -
LIPAabctex: Lipid A transport via ABC system (periplasm to extracellular) | ATP [cytosol] + H2O [cytosol] + KDO(2)-lipid (A) [periplasm] → ADP [cytosol] + H+ [cytosol] + Phosphate [cytosol] + KDO(2)-lipid (A) [extracellular space] | several | - | (G_NP_439306_1 and NP_439307.1 and NP_439308.2 and NP_439845.1) or (G_NP_439306_1 and NP_439307.1 and NP_439308.2 and NP_439845.1 and NP_439846.1) | -
PETNT161pp: Phosphoethanolamine transferase (c-C16:1) | KDO(2)-lipid (A) + Phosphatidylethanolamine (dihexadec-9enoyl, n-C16:1) → 1,2-Diacyl-sn-glycerol (dihexadec-9-enoyl, n-C16:1) + Phosphoethanolamine KDO(2)-lipid (A) | periplasm | - | NP_439166.1 | -
ENLIPAabctex: Phosphoethanolamine lipid A transport via ABC system (periplasm to extracellular) | ATP [cytosol] + H2O [cytosol] + Phosphoethanolamine KDO(2)-lipid (A) [periplasm] → ADP [cytosol] + H+ [cytosol] + Phosphate [cytosol] + Phosphoethanolamine KDO(2)-lipid (A) [extracellular space] | several | - | (G_NP_439306_1 and NP_439307.1 and NP_439308.2 and NP_439845.1) or (G_NP_439306_1 and NP_439307.1 and NP_439308.2 and NP_439845.1 and NP_439846.1) | -
PETNT181pp: Phosphoethanolamine transferase (c-C16:1) | KDO(2)-lipid (A) + Phosphatidylethanolamine (dioctadec-11-enoyl, n-C18:1) → 1,2-Diacyl-sn-glycerol (dioctadec-11-enoyl, n-C18:1) + Phosphoethanolamine KDO(2)-lipid (A) | periplasm | - | NP_439166.1 | -
EDTXS3: Endotoxin Synthesis (palmitoleoyl ACP) | Cis-hexadec-9-enoyl-[acyl-carrier protein] (n-C16:1) + KDO(2)-lipid IV(A) → Acyl carrier protein + KDO(2)-lipid IV(A) with palmitoleoyl | cytosol | - | - | -
EDTXS4: Endotoxin Synthesis (myristoyl transferase) | KDO(2)-lipid IV(A) with palmitoleoyl + Myristoyl-ACP (n-C14:0ACP) → Acyl carrier protein + Cold adapted KDO(2)-lipid (A) | cytosol | - | NP_438368.1 | -
LIPACabcpp: Lipid (cold) A transport via ABC system (periplasm) | ATP [cytosol] + H2O [cytosol] + Cold adapted KDO(2)-lipid (A) [cytosol] → ADP [cytosol] + H+ [cytosol] + Phosphate [cytosol] + Cold adapted KDO(2)-lipid (A) [periplasm] | several | - | NP_438233.1 | -
CLIPAabctex: Cold lipid A transport via ABC system (periplasm to extracellular) | ATP [cytosol] + H2O [cytosol] + Cold adapted KDO(2)-lipid (A) [periplasm] → ADP [cytosol] + H+ [cytosol] + Phosphate [cytosol] + Cold adapted KDO(2)-lipid (A) [extracellular space] | several | - | (G_NP_439306_1 and NP_439307.1 and NP_439308.2 and NP_439845.1) or (G_NP_439306_1 and NP_439307.1 and NP_439308.2 and NP_439845.1 and NP_439846.1) | -
S7PI: Sedoheptulose 7-phosphate isomerase | Sedoheptulose 7-phosphate → D-Glycero-D-manno-heptose 7-phosphate | cytosol | 5.3.1.28 | G_NP_438312_1 or NP_439337.1 | -
GMHEPK: D-glycero-D-manno-heptose 7-phosphate kinase | ATP + D-Glycero-D-manno-heptose 7-phosphate → ADP + D-Glycero-D-manno-heptose 1,7-bisphosphate + H+ | cytosol | - | NP_439675.1 | -
GMHEPPA: D-glycero-D-manno-heptose 1,7-bisphosphate phosphatase | D-Glycero-D-manno-heptose 1,7-bisphosphate + H2O → D-Glycero-D-manno-heptose 1-phosphate + Phosphate | cytosol | - | NP_438781.1 | -
GMHEPAT: D-glycero-D-manno-hepose 1-phosphate adenyltransferase | ATP + D-Glycero-D-manno-heptose 1-phosphate + H+ → ADP-D-glycero-D-manno-heptose + Diphosphate | cytosol | 2.7.7.70 | NP_439675.1 | -
AGMHE: ADP-D-glycero-D-manno-heptose epimerase | ADP-D-glycero-D-manno-heptose → ADP-L-glycero-D-manno-heptose | cytosol | 5.1.3.20 | G_NP_439175_1 or NP_439271.1 | -

Genes: G_NP_439175_1, NP_439271.1, G_NP_439306_1, NP_439307.1, NP_439308.2, NP_439845.1, NP_439846.1, NP_438233.1, NP_439676.2, NP_438368.1, NP_438427.1, NP_439675.1, NP_438781.1, NP_439262.1, NP_438231.1, NP_439821.1, NP_439706.1, G_NP_438233_1, NP_439210.1, NP_439218.1, NP_438812.1, NP_439166.1, G_NP_438312_1, NP_439337.1, NP_438232.1, NP_439075.1, G_NP_439219_1, G_NP_438324_1, NP_439219.1, NP_439302.1, NP_438894.1